Lysine metabolism in Streptococcus pneumoniae TCH8431 19A
Subsystem of AGORA2 Streptococcus pneumoniae TCH8431 19A, a genome-scale metabolic model of Streptococcus pneumoniae TCH8431 19A, version 2.01. It holds 8 reactions and 7 genes.

1. 4-hydroxy-tetrahydrodipicolinate synthase
   L-Aspartate 4-semialdehyde + Pyruvate ⇌ 4-hydroxy-tetrahydrodipicolinate + Water + proton  (cytosol)
   Genes: 525381.4.1453.peg

2. 4-hydroxy-tetrahydrodipicolinate reductase
   4-hydroxy-tetrahydrodipicolinate + proton + Nicotinamide adenine dinucleotide - reduced ⇌ Water + Nicotinamide adenine dinucleotide + 2,3,4,5-Tetrahydrodipicolinate  (cytosol)
   Genes: 525381.4.1779.peg

3. L,L-diaminopimelate aminotransferase (irreversible)
   L-glutamate + Water + proton + 2,3,4,5-Tetrahydrodipicolinate → LL-2,6-Diaminoheptanedioate + 2-Oxoglutarate  (cytosol)
   Genes: 525381.4.93.peg

4. Acetyl-L,L-diaminopimelate aminotransferase, EC 2.6.1.-
   2-Oxoglutarate + N6-Acetyl-LL-2,6-diaminoheptanedioate ⇌ N Acetyl L 2 amino 6 oxopimelate + L-glutamate  (cytosol)
   Genes: 525381.4.92.peg

5. 2,3,4,5-Tetrahydrodipicolinate conversion to L-2-Amino-6-oxopimelate (spontaneous)
   Water + proton + 2,3,4,5-Tetrahydrodipicolinate → L-2-Amino-6-oxopimelate  (cytosol)

6. N-acetyl-L,L-diaminopimelate deacetylase irreversible
   Water + N6-Acetyl-LL-2,6-diaminoheptanedioate → LL-2,6-Diaminoheptanedioate + Acetate  (cytosol)
   Genes: HMPREF0837_RS00545

7. diaminopimelate decarboxylase, EC 4.1.1.20
   meso-2,6-Diaminoheptanedioate + proton → Carbon dioxide + L-lysine  (cytosol)
   Genes: HMPREF0837_RS10865

8. lysine decarboxylase, EC 4.1.1.18
   proton + L-lysine → 1,5-Diaminopentane + Carbon dioxide  (cytosol)
   Genes: HMPREF0837_RS07525